Butanoate metabolism in Escherichia coli KTE227
Subsystem of AGORA2 Escherichia coli KTE227, a genome-scale metabolic model of Escherichia coli KTE227, version 2.01. It holds 11 reactions and 15 genes.

1. 2-hydroxyglutarate dehydrogenase (2HYDOGDH), EC 1.1.99.2
   2-Oxoglutarate + H+ + NADH ⇌ 2-hydroxyglutarate + NAD+  (cytosol)
   Genes: WP_001332164.1 or WP_001331592.1

2. (S)-3-Hydroxybutanoyl-coa[c] 3-epimerase (3HBCOAE), EC 5.1.2.3
   (S)-3-hydroxybutanoyl-CoA(4-) ⇌ (R)-3-hydroxybutanoyl-CoA(4-)  (cytosol)
   Genes: (A17S_RS21945 or A17S_RS07415) or (A17S_RS21945 or A17S_RS07415)

3. Acetyl-CoA:acetoacetyl-CoA transferase, reversible (ACACCTr), EC 2.8.3.8
   Acetoacetyl-CoA + Acetate ⇌ Acetoacetate + Acetyl-CoA  (cytosol)
   Genes: (A17S_RS20720 or A17S_RS07980 or A17S_RS10625) and (A17S_RS20720 or A17S_RS10625 or A17S_RS07985)

4. (R)-3-Hydroxybutanoate:NAD+ oxidoreductase (BDH), EC 1.1.1.30
   (R)-3-hydroxybutyrate + NAD+ ⇌ Acetoacetate + H+ + NADH  (cytosol)
   Genes: A17S_RS05435

5. Acetyl-CoA:butyrate-CoA transferase, reversible (BUTCTr), EC 2.8.3.8
   Acetate + Butanoyl-CoA ⇌ Acetyl-CoA + Butyrate  (cytosol)
   Genes: (A17S_RS07985 or A17S_RS10625 or A17S_RS20720) and (A17S_RS20720 or A17S_RS07980 or A17S_RS10625)

6. glutaryl-CoA dehydrogenase (GLUTCOADH2), EC 1.3.8.6
   FAD + glutaryl-CoA(5-) + H+ → crotonoyl-CoA(4-) + CO2 + FADH2  (cytosol)

7. acyl-CoA dehydrogenase (butanoyl-CoA) (ACOAD1), EC 1.3.8.1
   crotonoyl-CoA(4-) + H+ + NADH ⇌ Butanoyl-CoA + NAD+  (cytosol)
   Genes: A17S_RS17355

8. Hydroxymethylglutaryl-CoA lyase (HMGL), EC 4.1.3.4
   Hydroxymethylglutaryl-CoA → Acetoacetate + Acetyl-CoA  (cytosol)
   Genes: A17S_RS19230 or WP_000102863.1

9. malate decarboxylating oxidoreductase (decarboxylating) (MALDDH), EC 1.1.1.83
   D-Malate + NAD+ → CO2 + NADH + Pyruvate  (cytosol)
   Genes: A17S_RS0125000 and A17S_RS0125000

10. succinate-semialdehyde dehydrogenase (NAD), reversible (SSALxr), EC 1.2.1.16, 1.2.1.24
   H2O + NAD+ + Succinic semialdehyde ⇌ 2 H+ + NADH + Succinate  (cytosol)
   Genes: A17S_RS11325

11. succinate-semialdehyde dehydrogenase (NADP), reversible (SSALyr), EC 1.2.1.16
   H2O + NADP+ + Succinic semialdehyde ⇌ 2 H+ + NADPH + Succinate  (cytosol)
   Genes: A17S_RS05825

Genes: WP_001332164.1, WP_001331592.1, A17S_RS21945, A17S_RS07415, A17S_RS20720, A17S_RS07980, A17S_RS10625, A17S_RS07985, A17S_RS17355, A17S_RS05435, A17S_RS19230, WP_000102863.1, A17S_RS0125000, A17S_RS11325, A17S_RS05825